Glycerophospholipid metabolism in Staphylococcus aureus M1198 (part 1 of 2)
Subsystem of AGORA2 Staphylococcus aureus M1198, a genome-scale metabolic model of Staphylococcus aureus M1198, version 2.01. It holds 160 reactions and 22 genes.

reaction | equation | compartment | EC | gene rule | PMID
AIHPDCOATA: 14-methyl-hexa-decanoyl-ACP[acyl-carrier-protein] transferase | 14-methyl-hexa-decanoyl-ACP + Coenzyme A <=> acyl carrier protein + fa12coa,Anteiso-C17:0 CoA Anteisoheptadecanoyl-CoA | cytosol | 2.3.1.180 | U73_RS05650 | -
2MBCOATA: 2-methylbutanoyl-CoA[acyl-carrier-protein] transferase | 2-methylbutanoyl-CoA(4-) + acyl carrier protein <=> 2-methylbutanoyl-ACP,2-methylbutyryl-ACP + Coenzyme A | cytosol | 2.3.1.180 | U73_RS05650 | -
AIPDCOATA: 12-methyl-tetra-decanoyl-ACP[acyl-carrier-protein] transferase | 12-methyl-tetra-decanoyl-ACP + Coenzyme A <=> acyl carrier protein + fa4coa,Anteiso-C15:0 CoA Anteisopentadecanoyl-CoA | cytosol | 2.3.1.180 | U73_RS05650 | -
IBCOATA: 2-methylpropionyl-CoA[acyl-carrier-protein] transferase | acyl carrier protein + isobutyryl-CoA(4-) <=> 2-methylpropionyl-ACP,isobutyryl-ACP + Coenzyme A | cytosol | 2.3.1.180 | U73_RS05650 | -
IHDCOATA: 14-methyl-pentadecanoyl-ACP[acyl-carrier-protein] transferase | 14-methyl-pentadecanoyl-ACP + Coenzyme A <=> acyl carrier protein + fa6coa,Iso-C16:0 CoA Isohexadecanoyl-CoA | cytosol | 2.3.1.180 | U73_RS05650 | -
IHPDCOATA: 15-methyl-hexa-decanoyl-ACP[acyl-carrier-protein] transferase | 15-methyl-hexa-decanoyl-ACP + Coenzyme A <=> acyl carrier protein + fa11coa, Iso-C17:0 CoA Isoheptadecanoyl-CoA | cytosol | 2.3.1.180 | U73_RS05650 | -
IPDCOATA: 13-methyl-tetra-decanoyl-ACP[acyl-carrier-protein] transferase | 13-methyl-tetra-decanoyl-ACP + Coenzyme A <=> acyl carrier protein + fa3coa,Iso-C15:0 CoA Isopentadecanoyl-CoA | cytosol | 2.3.1.180 | U73_RS05650 | -
ITDCOATA: 12-methyl-tridecanoyl-ACP[acyl-carrier-protein] transferase | 12-methyl-tridecanoyl-ACP + Coenzyme A <=> acyl carrier protein + fa1coa,Iso-C14:0 CoA Isotetradecanoyl-CoA | cytosol | 2.3.1.180 | U73_RS05650 | -
IVCOATA: 3-methylbutanoyl-CoA[acyl-carrier-protein] transferase | acyl carrier protein + Isovaleryl-CoA <=> 3-methylbutanoyl-ACP,isovaleryl-ACP + Coenzyme A | cytosol | 2.3.1.180 | U73_RS05650 | -
PMTCOATA: hexadecanoyl-ACP[acyl-carrier-protein] transferase | Coenzyme A + Palmitoyl-ACP (n-C16:0ACP) <=> acyl carrier protein + Palmitoyl-CoA (n-C16:0CoA) | cytosol | 2.3.1.180 | U73_RS05650 | -
STCOATA: stearyl-ACP[acyl-carrier-protein] transferase | Coenzyme A + Octadecanoyl-ACP (n-C18:0ACP) <=> acyl carrier protein + Stearoyl-CoA (n-C18:0CoA) | cytosol | 2.3.1.180 | U73_RS05650 | -
TDCOATA: tetradecanoyl-ACP[acyl-carrier-protein] transferase | Coenzyme A + Myristoyl-ACP (n-C14:0ACP) <=> acyl carrier protein + Tetradecanoyl-CoA (n-C14:0CoA) | cytosol | 2.3.1.180 | U73_RS05650 | -
ACOAAGPAT140: myristoyl-1-acylglycerol-3-phosphate O-acyltransferase | 1-tetradecanoyl-sn-glycerol 3-phosphate + Tetradecanoyl-CoA (n-C14:0CoA) => Coenzyme A + 1,2-ditetradecanoyl-sn-glycerol 3-phosphate | cytosol | 2.3.1.51 | U73_RS08070 | -
DASYN140: CDP-diacylglycerol synthetase (n-C14:0) | CTP + proton + 1,2-ditetradecanoyl-sn-glycerol 3-phosphate => CDP-1,2-ditetradecanoylglycerol + Diphosphate | cytosol | 2.7.7.41 | U73_RS05810 | -
PGSA140: Phosphatidylglycerol synthase (n-C14:0) | CDP-1,2-ditetradecanoylglycerol + Glycerol 3-phosphate => CMP + proton + Phosphatidylglycerophosphate (ditetradecanoyl, n-C14:0) | cytosol | 2.7.8.5 | U73_RS05920 | -
ACOAAGPAT180: stearoyl-1-acylglycerol-3-phosphate O-acyltransferase | 1-octadecanoyl-sn-glycerol 3-phosphate + Stearoyl-CoA (n-C18:0CoA) => Coenzyme A + 1,2-dioctadecanoyl-sn-glycerol 3-phosphate | cytosol | 2.3.1.51 | U73_RS08070 | -
DASYN180: CDP-diacylglycerol synthetase (n-C18:0) | CTP + proton + 1,2-dioctadecanoyl-sn-glycerol 3-phosphate => CDP-1,2-dioctadecanoylglycerol + Diphosphate | cytosol | 2.7.7.41 | U73_RS05810 | -
PGSA180: Phosphatidylglycerol synthase (n-C18:0) | CDP-1,2-dioctadecanoylglycerol + Glycerol 3-phosphate => CMP + proton + Phosphatidylglycerophosphate (dioctadecanoyl, n-C18:0) | cytosol | 2.7.8.5 | U73_RS05920 | -
PGPP180: phosphatidylglycerol phosphate phosphatase (n-C18:0) | Water + Phosphatidylglycerophosphate (dioctadecanoyl, n-C18:0) => Phosphatidylglycerol (dioctadecanoyl, n-C18:0) + hydrogenphosphate | cytosol | 3.1.3.27 | - | -
CLPNS180: stearoyl-cardiolipin synthase | 2 Phosphatidylglycerol (dioctadecanoyl, n-C18:0) <=> cardiolipin (tetraoctadecanoyl, n-C18:0) + Glycerol | cytosol | 2.7.8.- | U73_RS10200 or U73_RS06100 | -
CLPNS140: myristoyl-cardiolipin synthase | 2 Phosphatidylglycerol (ditetradecanoyl, n-C14:0) <=> cardiolipin (tetratetradecanoyl, n-C14:0) + Glycerol | cytosol | 2.7.8.- | U73_RS06100 or U73_RS10200 | -
CLPNS160: palmitoyl-cardiolipin synthase | 2 Phosphatidylglycerol (dihexadecanoyl, n-C16:0) <=> cardiolipin (tetrahexadecanoyl, n-C16:0) + Glycerol | cytosol | 2.7.8.- | U73_RS06100 or U73_RS10200 | -
CLPNSAI15: anteisopentadecanoyl-cardiolipin synthase | 2 Phosphatidylglycerol (12-methyl-tetradecanoyl, anteiso-C15) <=> cardiolipin (12-methyl-tetradecanoyl, anteiso-C15) + Glycerol | cytosol | 2.7.8.- | U73_RS10200 or U73_RS06100 | -
CLPNSAI17: anteisoheptadecanoyl-cardiolipin synthase | 2 Phosphatidylglycerol (14-methyl-hexadecanoyl, anteiso-C17) <=> cardiolipin (14-methyl-hexadecanoyl, anteiso-C17) + Glycerol | cytosol | 2.7.8.- | U73_RS06100 or U73_RS10200 | -
CLPNSI14: isotetradecanoyl-cardiolipin synthase | 2 Phosphatidylglycerol (12-methyltridecanoyl, iso-C14) <=> cardiolipin (12-methyl-tridecanoyl, iso-C14) + Glycerol | cytosol | 2.7.8.- | U73_RS06100 or U73_RS10200 | -
CLPNSI15: isopentadecanoyl-cardiolipin synthase | 2 Phosphatidylglycerol (13-methyltetradecanoyl, iso-C15) <=> cardiolipin (13-methyl-tetradecanoyl, iso-C15) + Glycerol | cytosol | 2.7.8.- | U73_RS06100 or U73_RS10200 | -
CLPNSI16: isohexadecanoyl-cardiolipin synthase | 2 Phosphatidylglycerol (14-methylpentadecanoyl, iso-C16) <=> cardiolipin (14-methyl-pentadecanoyl, iso-C16) + Glycerol | cytosol | 2.7.8.- | U73_RS10200 or U73_RS06100 | -
CLPNSI17: isoheptadecanoyl-cardiolipin synthase | 2 Phosphatidylglycerol (15-methyl-hexadecanoyl, iso-C17) <=> cardiolipin (15-methyl-hexadecanoyl, iso-C17) + Glycerol | cytosol | 2.7.8.- | U73_RS10200 or U73_RS06100 | -
GLYK: Glycerol Kinase | ATP + Glycerol => ADP + Glycerol 3-phosphate + proton | cytosol | 2.7.1.30 | U73_RS06000 | -
G3PAT120: glycerol-3-phosphate acyltransferase (C12:0) | Dodecanoyl-ACP (n-C12:0ACP) + Glycerol 3-phosphate => 1-acyl-sn-glycerol 3-phosphate(2-) + acyl carrier protein | cytosol | 2.3.1.15 | U73_RS05645 and U73_RS06270 | -
AGPAT120: 1-tetradecanoyl-sn-glycerol 3-phosphate O-acyltransferase (n-C12:0) | 1-acyl-sn-glycerol 3-phosphate(2-) + Dodecanoyl-ACP (n-C12:0ACP) => acyl carrier protein + 1,2-didodecanoyl-sn-glycerol 3-phosphate | cytosol | 2.3.1.51 | U73_RS08070 | -
DASYN120: CDP-diacylglycerol synthetase (n-C12:0) | CTP + proton + 1,2-didodecanoyl-sn-glycerol 3-phosphate => CDP-1,2-didodecanoylglycerol + Diphosphate | cytosol | 2.7.7.41 | U73_RS05810 | -
PGSA120: Phosphatidylglycerol synthase (n-C12:0) | CDP-1,2-didodecanoylglycerol + Glycerol 3-phosphate => CMP + proton + Phosphatidylglycerophosphate (didodecanoyl, n-C12:0) | cytosol | 2.7.8.5 | U73_RS05920 | -
LPLIPAL1A120: Lysophospholipase L1 (2-acylglycerophosphotidate, n-C12:0) | 1-acyl-sn-glycerol 3-phosphate(2-) + Water => laurate + Glycerol 3-phosphate + proton | cytosol | 3.1.1.5 | U73_RS08250 or U73_RS06010 | -
G3PAT140: glycerol-3-phosphate acyltransferase (C14:0) | Glycerol 3-phosphate + Myristoyl-ACP (n-C14:0ACP) => 1-tetradecanoyl-sn-glycerol 3-phosphate + acyl carrier protein | cytosol | 2.3.1.15 | U73_RS06270 and U73_RS05645 | -
AGPAT140: 1-tetradecanoyl-sn-glycerol 3-phosphate O-acyltransferase (n-C14:0) | 1-tetradecanoyl-sn-glycerol 3-phosphate + Myristoyl-ACP (n-C14:0ACP) => acyl carrier protein + 1,2-ditetradecanoyl-sn-glycerol 3-phosphate | cytosol | 2.3.1.51 | U73_RS08070 | -
LPLIPAL1A140: Lysophospholipase L1 (2-acylglycerophosphotidate, n-C14:0) | 1-tetradecanoyl-sn-glycerol 3-phosphate + Water => Glycerol 3-phosphate + proton + tetradecanoate (n-C14:0) | cytosol | 3.1.1.5 | U73_RS08250 or U73_RS06010 | -
G3PAT141: glycerol-3-phosphate acyltransferase (C14:1) | Glycerol 3-phosphate + cis-tetradec-7-enoyl-[acyl-carrier protein] (n-C14:1) => 1-tetradec-7-enoyl-sn-glycerol 3-phosphate + acyl carrier protein | cytosol | 2.3.1.15 | U73_RS06270 and U73_RS05645 | -
AGPAT141: 1-tetradec-7-enoyl-sn-glycerol 3-phosphate O-acyltransferase (n-C14:1) | 1-tetradec-7-enoyl-sn-glycerol 3-phosphate + cis-tetradec-7-enoyl-[acyl-carrier protein] (n-C14:1) => acyl carrier protein + 1,2-ditetradec-7-enoyl-sn-glycerol 3-phosphate | cytosol | 2.3.1.51 | U73_RS08070 | -
DASYN141: CDP-diacylglycerol synthetase (n-C14:1) | CTP + proton + 1,2-ditetradec-7-enoyl-sn-glycerol 3-phosphate => CDP-1,2-ditetradec-7-enoylglycerol + Diphosphate | cytosol | 2.7.7.41 | U73_RS05810 | -
PGSA141: Phosphatidylglycerol synthase (n-C14:1) | CDP-1,2-ditetradec-7-enoylglycerol + Glycerol 3-phosphate => CMP + proton + Phosphatidylglycerophosphate (ditetradec-7-enoyl, n-C14:1) | cytosol | 2.7.8.5 | U73_RS05920 | -
LPLIPAL1A141: Lysophospholipase L1 (2-acylglycerophosphotidate, n-C14:1) | 1-tetradec-7-enoyl-sn-glycerol 3-phosphate + Water => Glycerol 3-phosphate + proton + tetradecenoate (n-C14:1) | cytosol | 3.1.1.5 | U73_RS06010 or U73_RS08250 | -
G3PAT160: glycerol-3-phosphate acyltransferase (C16:0) | Glycerol 3-phosphate + Palmitoyl-ACP (n-C16:0ACP) => 1-hexadecanoyl-sn-glycerol 3-phosphate + acyl carrier protein | cytosol | 2.3.1.15 | U73_RS05645 and U73_RS06270 | -
ACOAAGPAT160: palmitoyl-1-acylglycerol-3-phosphate O-acyltransferase | 1-hexadecanoyl-sn-glycerol 3-phosphate + Palmitoyl-CoA (n-C16:0CoA) => Coenzyme A + 1,2-dihexadecanoyl-sn-glycerol 3-phosphate | cytosol | 2.3.1.51 | U73_RS08070 | -
DASYN160: CDP-diacylglycerol synthetase (n-C16:0) | CTP + proton + 1,2-dihexadecanoyl-sn-glycerol 3-phosphate => CDP-1,2-dihexadecanoylglycerol + Diphosphate | cytosol | 2.7.7.41 | U73_RS05810 | -
PGSA160: Phosphatidylglycerol synthase (n-C16:0) | CDP-1,2-dihexadecanoylglycerol + Glycerol 3-phosphate => CMP + proton + Phosphatidylglycerophosphate (dihexadecanoyl, n-C16:0) | cytosol | 2.7.8.5 | U73_RS05920 | -
AGPAT160: 1-hexadecanoyl-sn-glycerol 3-phosphate O-acyltransferase (n-C16:0) | 1-hexadecanoyl-sn-glycerol 3-phosphate + Palmitoyl-ACP (n-C16:0ACP) => acyl carrier protein + 1,2-dihexadecanoyl-sn-glycerol 3-phosphate | cytosol | 2.3.1.51 | U73_RS08070 | -
LPLIPAL1A160: Lysophospholipase L1 (2-acylglycerophosphotidate, n-C16:0) | 1-hexadecanoyl-sn-glycerol 3-phosphate + Water => Glycerol 3-phosphate + proton + Hexadecanoate (n-C16:0) | cytosol | 3.1.1.5 | U73_RS08250 or U73_RS06010 | -
G3PAT161: glycerol-3-phosphate acyltransferase (C16:1) | Glycerol 3-phosphate + cis-hexadec-9-enoyl-[acyl-carrier protein] (n-C16:1) => 1-hexadec-9-enoyl-sn-glycerol 3-phosphate + acyl carrier protein | cytosol | 2.3.1.15 | U73_RS06270 and U73_RS05645 | -
AGPAT161: 1-hexadec-7-enoyl-sn-glycerol 3-phosphate O-acyltransferase (n-C16:1) | 1-hexadec-9-enoyl-sn-glycerol 3-phosphate + cis-hexadec-9-enoyl-[acyl-carrier protein] (n-C16:1) => acyl carrier protein + 1,2-dihexadec-9-enoyl-sn-glycerol 3-phosphate | cytosol | 2.3.1.51 | U73_RS08070 | -
DASYN161: CDP-diacylglycerol synthetase (n-C16:1) | CTP + proton + 1,2-dihexadec-9-enoyl-sn-glycerol 3-phosphate => CDP-1,2-dihexadec-9-enoylglycerol + Diphosphate | cytosol | 2.7.7.41 | U73_RS05810 | -
PGSA161: Phosphatidylglycerol synthase (n-C16:1) | CDP-1,2-dihexadec-9-enoylglycerol + Glycerol 3-phosphate => CMP + proton + Phosphatidylglycerophosphate (dihexadec-9-enoyl, n-C16:1) | cytosol | 2.7.8.5 | U73_RS05920 | -
LPLIPAL1A161: Lysophospholipase L1 (2-acylglycerophosphotidate, n-C16:1) | 1-hexadec-9-enoyl-sn-glycerol 3-phosphate + Water => Glycerol 3-phosphate + proton + Hexadecenoate (n-C16:1) | cytosol | 3.1.1.5 | U73_RS08250 or U73_RS06010 | -
G3PAT180: glycerol-3-phosphate acyltransferase (C18:0) | Glycerol 3-phosphate + Octadecanoyl-ACP (n-C18:0ACP) => 1-octadecanoyl-sn-glycerol 3-phosphate + acyl carrier protein | cytosol | 2.3.1.15 | U73_RS05645 and U73_RS06270 | -
AGPAT180: 1-octadecanoyl-sn-glycerol 3-phosphate O-acyltransferase (n-C18:0) | 1-octadecanoyl-sn-glycerol 3-phosphate + Octadecanoyl-ACP (n-C18:0ACP) => acyl carrier protein + 1,2-dioctadecanoyl-sn-glycerol 3-phosphate | cytosol | 2.3.1.51 | U73_RS08070 | -
PAPA180: Phosphatidate phosphatase (n-C18:0) | Water + 1,2-dioctadecanoyl-sn-glycerol 3-phosphate => 1,2-Diacyl-sn-glycerol (dioctadecanoyl, n-C18:0) + hydrogenphosphate | cytosol | 3.1.3.4 | - | -
DAGK180: diacylglycerol kinase (n-C18:0) | 1,2-Diacyl-sn-glycerol (dioctadecanoyl, n-C18:0) + ATP => ADP + proton + 1,2-dioctadecanoyl-sn-glycerol 3-phosphate | cytosol | 2.7.1.107 | U73_RS07310 | -
LPLIPAL1A180: Lysophospholipase L1 (2-acylglycerophosphotidate, n-C18:0) | 1-octadecanoyl-sn-glycerol 3-phosphate + Water => Glycerol 3-phosphate + proton + octadecanoate (n-C18:0) | cytosol | 3.1.1.5 | U73_RS06010 or U73_RS08250 | -
G3PAT181: glycerol-3-phosphate acyltransferase (C18:1) | Glycerol 3-phosphate + cis-octadec-11-enoyl-[acyl-carrier protein] (n-C18:1) => 1-octadec-11-enoyl-sn-glycerol 3-phosphate + acyl carrier protein | cytosol | 2.3.1.15 | U73_RS05645 and U73_RS06270 | -
AGPAT181: 1-octadec-7-enoyl-sn-glycerol 3-phosphate O-acyltransferase (n-C18:1) | 1-octadec-11-enoyl-sn-glycerol 3-phosphate + cis-octadec-11-enoyl-[acyl-carrier protein] (n-C18:1) => acyl carrier protein + 1,2-dioctadec-11-enoyl-sn-glycerol 3-phosphate | cytosol | 2.3.1.51 | U73_RS08070 | -
DASYN181: CDP-diacylglycerol synthetase (n-C18:1) | CTP + proton + 1,2-dioctadec-11-enoyl-sn-glycerol 3-phosphate => CDP-1,2-dioctadec-11-enoylglycerol + Diphosphate | cytosol | 2.7.7.41 | U73_RS05810 | -
PGSA181: Phosphatidylglycerol synthase (n-C18:1) | CDP-1,2-dioctadec-11-enoylglycerol + Glycerol 3-phosphate => CMP + proton + Phosphatidylglycerophosphate (dioctadec-11-enoyl, n-C18:1) | cytosol | 2.7.8.5 | U73_RS05920 | -
LPLIPAL1A181: Lysophospholipase L1 (2-acylglycerophosphotidate, n-C18:1) | 1-octadec-11-enoyl-sn-glycerol 3-phosphate + Water => Glycerol 3-phosphate + proton + octadecenoate (n-C18:1) | cytosol | 3.1.1.5 | U73_RS08250 or U73_RS06010 | -
G3PATAI15: anteisopentadecanoyl-glycerol-3-phosphate O-acyltransferase | fa4coa,Anteiso-C15:0 CoA Anteisopentadecanoyl-CoA + Glycerol 3-phosphate + proton => 1-anteisopentadecanoyl-sn-glycerol 3-phosphate (12-methyl-tetradecanoyl, anteiso-C15) + Coenzyme A | cytosol | 2.3.1.15 | U73_RS05645 and U73_RS06270 | -
ACOAAGPATAI15: anteisopentadecanoyl-1-acylglycerol-3-phosphate O-acyltransferase | 1-anteisopentadecanoyl-sn-glycerol 3-phosphate (12-methyl-tetradecanoyl, anteiso-C15) + fa4coa,Anteiso-C15:0 CoA Anteisopentadecanoyl-CoA => Coenzyme A + proton + 1,2-dianteisopentadecanoyl-sn-glycerol 3-phosphate (12-methyl-tetradecanoyl, anteiso-C15) | cytosol | 2.3.1.51 | U73_RS08070 | -
DASYNAI15: anteisopentadecanoyl-phosphatidate cytidylyltransferase | CTP + proton + 1,2-dianteisopentadecanoyl-sn-glycerol 3-phosphate (12-methyl-tetradecanoyl, anteiso-C15) => CDP-1,2-dianteisopentadecanoylglycerol (12-methyl-tetradecanoyl, anteiso-C15) + Diphosphate | cytosol | 2.7.7.41 | U73_RS05810 | -
PGSAAI15: anteisopentadecanoyl-CDPdiacylglycerolsn-glycerol-3-phosphate 3-phosphatidyltransferase | CDP-1,2-dianteisopentadecanoylglycerol (12-methyl-tetradecanoyl, anteiso-C15) + Glycerol 3-phosphate => CMP + proton + Phosphatidylglycerophosphate (12-methyl-tetradecanoyl, anteiso-C15) | cytosol | 2.7.8.5 | U73_RS05920 | -
G3PATAI17: anteisoheptadecanoyl-glycerol-3-phosphate O-acyltransferase | fa12coa,Anteiso-C17:0 CoA Anteisoheptadecanoyl-CoA + Glycerol 3-phosphate => 1-anteisoheptadecanoyl-sn-glycerol 3-phosphate (14-methyl-hexadecanoyl, anteiso-C17) + Coenzyme A | cytosol | 2.3.1.15 | U73_RS06270 and U73_RS05645 | -
ACOAAGPATAI17: anteisoheptadecanoyl-1-acylglycerol-3-phosphate O-acyltransferase | 1-anteisoheptadecanoyl-sn-glycerol 3-phosphate (14-methyl-hexadecanoyl, anteiso-C17) + fa12coa,Anteiso-C17:0 CoA Anteisoheptadecanoyl-CoA => Coenzyme A + 1,2-dianteisoheptadecanoyl-sn-glycerol 3-phosphate (14-methyl-hexadecanoyl, anteiso-C17) | cytosol | 2.3.1.51 | U73_RS08070 | -
DASYNAI17: anteisoheptadecanoyl-phosphatidate cytidylyltransferase | CTP + proton + 1,2-dianteisoheptadecanoyl-sn-glycerol 3-phosphate (14-methyl-hexadecanoyl, anteiso-C17) => CDP-1,2-dianteisoheptadecanoylglycerol (14-methyl-hexadecanoyl, anteiso-C17) + Diphosphate | cytosol | 2.7.7.41 | U73_RS05810 | -
PGSAAI17: anteisoheptadecanoyl-CDPdiacylglycerolsn-glycerol-3-phosphate 3-phosphatidyltransferase | CDP-1,2-dianteisoheptadecanoylglycerol (14-methyl-hexadecanoyl, anteiso-C17) + Glycerol 3-phosphate => CMP + proton + Phosphatidylglycerophosphate (14-methyl-hexadecanoyl, anteiso-C17) | cytosol | 2.7.8.5 | U73_RS05920 | -
PGPPAI17: anteisoheptadecanoyl-Phosphatidylglycerophosphate phosphohydrolase | Water + Phosphatidylglycerophosphate (14-methyl-hexadecanoyl, anteiso-C17) => Phosphatidylglycerol (14-methyl-hexadecanoyl, anteiso-C17) + hydrogenphosphate | cytosol | 3.1.3.27 | - | -
PSSAAI17: anteisoheptadecanoyl-CDPdiacylglycerol-serine O-phosphatidyltransferase | CDP-1,2-dianteisoheptadecanoylglycerol (14-methyl-hexadecanoyl, anteiso-C17) + L-serine => CMP + proton + Phosphatidylserine (14-methyl-hexadecanoyl, anteiso-C17) | cytosol | 2.7.8.8 | - | -
PSDAI17: anteisoheptadecanoyl-phosphatidylserine decarboxylase | proton + Phosphatidylserine (14-methyl-hexadecanoyl, anteiso-C17) => Carbon dioxide + Phosphatidylethanolamine (14-methyl-hexadecanoyl, anteiso-C17) | cytosol | 4.1.1.65 | - | -
PAAI17P: anteisoheptadecanoyl-phosphatidic acid phosphatase | Water + 1,2-dianteisoheptadecanoyl-sn-glycerol 3-phosphate (14-methyl-hexadecanoyl, anteiso-C17) => 1,2-Dianteisoheptadecanoyl-sn-glycerol + hydrogenphosphate | cytosol | 3.1.3.4 | - | -
AIHDUDPMG: anteisoheptadecanoyl-UDP-glucosyltransferase (monoglucosyl) | 1,2-Dianteisoheptadecanoyl-sn-glycerol + UDPglucose <=> proton + Monoglucosyl-1,2 dianteisoheptadecanoylglycerol + UDP | cytosol | - | U73_RS04595 | -
AIHDUPDG: anteisoheptadecanoyl-UDP-glucosyltransferase (diglucosyl) | Monoglucosyl-1,2 dianteisoheptadecanoylglycerol + UDPglucose <=> Diglucosyl-1,2 dianteisoheptadecanoylglycerol + proton + UDP | cytosol | - | U73_RS04595 | -
IAHDGK: anteisoheptadecanoyl-Diacylglycerol kinase | 1,2-Dianteisoheptadecanoyl-sn-glycerol + ATP => ADP + proton + 1,2-dianteisoheptadecanoyl-sn-glycerol 3-phosphate (14-methyl-hexadecanoyl, anteiso-C17) | cytosol | 2.7.1.107 | U73_RS07310 | -
G3PATI14: isotetradecanoyl-glycerol-3-phosphate O-acyltransferase | Glycerol 3-phosphate + proton + fa1coa,Iso-C14:0 CoA Isotetradecanoyl-CoA => 1-isotetradecanoyl-sn-glycerol 3-phosphate (12-methyl-tridecanoyl, iso-C14) + Coenzyme A | cytosol | 2.3.1.15 | U73_RS05645 and U73_RS06270 | -
ACOAAGPATI14: isotetradecanoyl-1-acylglycerol-3-phosphate O-acyltransferase | 1-isotetradecanoyl-sn-glycerol 3-phosphate (12-methyl-tridecanoyl, iso-C14) + fa1coa,Iso-C14:0 CoA Isotetradecanoyl-CoA => Coenzyme A + proton + 1,2-diisotetradecanoyl-sn-glycerol 3-phosphate (12-methyl-tridecanoyl, iso-C14) | cytosol | 2.3.1.51 | U73_RS08070 | -
DASYNI14: isotetradecanoyl-phosphatidate cytidylyltransferase | CTP + proton + 1,2-diisotetradecanoyl-sn-glycerol 3-phosphate (12-methyl-tridecanoyl, iso-C14) => CDP-1,2-diisotetradecanoylglycerol (12-methyl-tridecanoyl, iso-C14) + Diphosphate | cytosol | 2.7.7.41 | U73_RS05810 | -